One subsystem of all_models_refined (auz107/DS_Lab), a genome-scale metabolic model of Chlamydomonas reinhardtii: 4 reactions and 5 genes.

- H+ + Nicotinamide adenine dinucleotide - reduced + Oxaloacetate ⇌ L-Malate + Nicotinamide adenine dinucleotide in the flagellum. malate dehydrogenase, flagellar (EC 1.1.1.299, 1.1.1.37), encoded by CRv4_Au5.s12.g2758.t1.
- H+ + Nicotinamide adenine dinucleotide - reduced + Oxaloacetate ⇌ L-Malate + Nicotinamide adenine dinucleotide in the chloroplast. malate dehydrogenase, chloroplast (EC 1.1.1.299, 1.1.1.37), encoded by CRv4_Au5.s3.g11041.t1 or CRv4_Au5.s9.g15688.t1.
- H+ + Nicotinamide adenine dinucleotide - reduced + Oxaloacetate ⇌ L-Malate + Nicotinamide adenine dinucleotide in the mitochondrion. malate dehydrogenase, mitochondrial (EC 1.1.1.299, 1.1.1.37), encoded by CRv4_Au5.s2.g9718.t1.
- H+ + Nicotinamide adenine dinucleotide - reduced + Oxaloacetate ⇌ L-Malate + Nicotinamide adenine dinucleotide in the peroxisome. malate dehydrogenase (NAD), encoded by CRv4_Au5.s10.g117.t1.

Genes: CRv4_Au5.s12.g2758.t1, CRv4_Au5.s3.g11041.t1, CRv4_Au5.s9.g15688.t1, CRv4_Au5.s2.g9718.t1, CRv4_Au5.s10.g117.t1

Subsystem: TCA cycle;Carbon fixation;CO2 fixation